# Two-component system - Bifidobacterium breve DSM 20213 = JCM 1192
KEGG pathway bbrd02020
Organism: Bifidobacterium breve DSM 20213 = JCM 1192 (Prokaryotes > Bacteria > Actinomycetota > Bifidobacterium)
Genes are placed on KEGG's reference pathway by orthology. The organism may not use every step.
Class: Environmental Information Processing > Signal transduction

Interactions and regulation (reference wiring, genes placed by orthology)
- Key: -> activation, -| inhibition, => induced expression, =| repressed expression, --- binding, -+- dissociation, ..> indirect effect, -/- lost interaction, ... state change.
- Orthophosphate is linked to BBBR_1694 [senX3]/BBBR_1571 [senX3] (relation type not given)
- BBBR_1694 [senX3]/BBBR_1571 [senX3] -> BBBR_1693 [regX3] (phosphorylation)
- BBBR_1693 [regX3] => BBBR_1692 [pstS]; BBBR_1694 [senX3]/BBBR_1571 [senX3]
- BBBR_0196 [glnD] -> BBBR_0195 [glnB]

Genes
- BBBR_1694: two-component sensor kinase [K07768; EC 2.7.13.3]
- BBBR_1571: two-component sensor kinase [K07768; EC 2.7.13.3]
- BBBR_1693: two-component response regulator [K07776]
- BBBR_1692: phosphate ABC transporter substrate binding component [K02040]
- BBBR_0076: putative protease [K08372; EC 3.4.21.-]
- BBBR_0001: chromosomal replication initiator protein DnaA [K02313]
- BBBR_0217: conserved hypothetical protein [K07684]
- BBBR_0118: conserved hypothetical protein [K02283; EC 7.4.2.8]
- BBBR_0119: conserved hypothetical protein [K12510]
- BBBR_0196: uridylyltransferase [K00990; EC 2.7.7.59]
- BBBR_0195: nitrogen regulatory protein [K04751]
- BBBR_0618: glutamine synthase [K01915; EC 6.3.1.2]
- BBBR_1339: glutamine synthase [K01915; EC 6.3.1.2]
- BBBR_0409: putative transcriptional regulator [K10914]
- BBBR_1561: phosphatase [K25307; EC 3.1.3.48]
- BBBR_0371: conserved hypothetical protein [K25307; EC 3.1.3.48]
